Metabolic pathways - Candidatus Planktophila dulcis (part 1 of 5)
KEGG pathway plak01100
Organism: Candidatus Planktophila dulcis (Prokaryotes > Bacteria > Actinomycetota > Planktophila)
Projected from a reference pathway through KEGG orthologs, so not all of it need apply to this organism.
Class: Pathway map

Pentose phosphate pathway (Pentose phosphate cycle) (module M00004, complete in this genome):
(1) beta-D-Glucose 6-phosphate <=> D-Glucono-1,5-lactone 6-phosphate. beta-D-Glucose 6-phosphate + NADP+ <=> D-Glucono-1,5-lactone 6-phosphate + NADPH + H+ (R02736, EC 1.1.1.363, 1.1.1.49). Catalysed by glucose-6-phosphate 1-dehydrogenase: A1s21155_01685. Alternatively: beta-D-Glucose 6-phosphate + NAD+ <=> D-Glucono-1,5-lactone 6-phosphate + NADH + H+ (R10907, EC 1.1.1.363). Catalysed by glucose-6-phosphate 1-dehydrogenase: A1s21155_01685.
(2) D-Glucono-1,5-lactone 6-phosphate <=> 6-Phospho-D-gluconate. D-Glucono-1,5-lactone 6-phosphate + H2O <=> 6-Phospho-D-gluconate (R02035, EC 3.1.1.31). Catalysed by 6-phosphogluconolactonase: A1s21155_01675.
(3) 6-Phospho-D-gluconate <=> D-Ribulose 5-phosphate. 6-Phospho-D-gluconate + NADP+ <=> D-Ribulose 5-phosphate + CO2 + NADPH + H+ (R01528, EC 1.1.1.44). Catalysed by 6-phosphogluconate dehydrogenase: A1s21155_01680. Alternatively: 6-Phospho-D-gluconate + NAD+ <=> D-Ribulose 5-phosphate + CO2 + NADH + H+ (R10221, EC 1.1.1.343). Catalysed by 6-phosphogluconate dehydrogenase: A1s21155_01680.
(4) D-Ribulose 5-phosphate <=> D-Xylulose 5-phosphate (R01529, EC 5.1.3.1). Catalysed by ribulose-phosphate 3-epimerase: A1s21155_03510.
(5) From the product of step 3: D-Ribulose 5-phosphate <=> D-Ribose 5-phosphate. D-Ribose 5-phosphate <=> D-Ribulose 5-phosphate (R01056, EC 5.3.1.6). Catalysed by ribose 5-phosphate isomerase B: A1s21155_04800.
(6) D-Ribose 5-phosphate + D-Xylulose 5-phosphate <=> Sedoheptulose 7-phosphate + D-Glyceraldehyde 3-phosphate. Sedoheptulose 7-phosphate + D-Glyceraldehyde 3-phosphate <=> D-Ribose 5-phosphate + D-Xylulose 5-phosphate (R01641, EC 2.2.1.1). Catalysed by transketolase: A1s21155_03085.
(7) Sedoheptulose 7-phosphate + D-Glyceraldehyde 3-phosphate <=> D-Erythrose 4-phosphate + D-Fructose 6-phosphate (R08575, EC 2.2.1.2). Catalysed by transaldolase: A1s21155_01600.
(8) D-Erythrose 4-phosphate + D-Xylulose 5-phosphate <=> D-Fructose 6-phosphate + D-Glyceraldehyde 3-phosphate. D-Fructose 6-phosphate + D-Glyceraldehyde 3-phosphate <=> D-Erythrose 4-phosphate + D-Xylulose 5-phosphate (R01067, EC 2.2.1.1). Catalysed by transketolase: A1s21155_03085.
(9) D-Fructose 6-phosphate <=> alpha-D-Glucose 6-phosphate. alpha-D-Glucose 6-phosphate <=> D-Fructose 6-phosphate (R13199, EC 5.3.1.9). Catalysed by glucose-6-phosphate isomerase: A1s21155_03080.
(10) alpha-D-Glucose 6-phosphate <=> beta-D-Glucose 6-phosphate (R02739, EC 5.3.1.9). Catalysed by glucose-6-phosphate isomerase: A1s21155_03080.

Valine/isoleucine biosynthesis, pyruvate => valine / 2-oxobutanoate => isoleucine (module M00019, complete in this genome):
(1) Pyruvate <=> (S)-2-Acetolactate. (S)-2-Acetolactate + CO2 <=> 2 Pyruvate (R00226, EC 2.2.1.6). Catalysed by acetolactate synthase I/II/III large subunit: A1s21155_04655; acetolactate synthase I/III small subunit: A1s21155_04650.
(2) (S)-2-Acetolactate <=> 3-Hydroxy-3-methyl-2-oxobutanoic acid (R05071, EC 1.1.1.86). Catalysed by ketol-acid reductoisomerase: A1s21155_04645.
(3) 3-Hydroxy-3-methyl-2-oxobutanoic acid => (R)-2,3-Dihydroxy-3-methylbutanoate. (R)-2,3-Dihydroxy-3-methylbutanoate + NADP+ <=> 3-Hydroxy-3-methyl-2-oxobutanoic acid + NADPH + H+ (R04440, EC 1.1.1.86). Catalysed by ketol-acid reductoisomerase: A1s21155_04645.
Alternative to steps 2-3: (S)-2-Acetolactate => (R)-2,3-Dihydroxy-3-methylbutanoate. (R)-2,3-Dihydroxy-3-methylbutanoate + NADP+ <=> (S)-2-Acetolactate + NADPH + H+ (R04439, EC 1.1.1.86). Catalysed by ketol-acid reductoisomerase: A1s21155_04645.
(4) (R)-2,3-Dihydroxy-3-methylbutanoate <=> 3-Methyl-2-oxobutanoic acid. (R)-2,3-Dihydroxy-3-methylbutanoate <=> 3-Methyl-2-oxobutanoic acid + H2O (R04441, EC 4.2.1.9). Catalysed by dihydroxy-acid dehydratase: A1s21155_04660.
(5) 3-Methyl-2-oxobutanoic acid <=> L-Valine. L-Valine + 2-Oxoglutarate <=> 3-Methyl-2-oxobutanoic acid + L-Glutamate (R01214, EC 2.6.1.42). Catalysed by branched-chain amino acid aminotransferase: A1s21155_03765, A1s21155_04630.
(6) New starting compound: 2-Oxobutanoate <=> (S)-2-Aceto-2-hydroxybutanoate. Pyruvate + 2-Oxobutanoate <=> (S)-2-Aceto-2-hydroxybutanoate + CO2 (R08648, EC 2.2.1.6). Catalysed by acetolactate synthase I/II/III large subunit: A1s21155_04655; acetolactate synthase I/III small subunit: A1s21155_04650.
(7) (S)-2-Aceto-2-hydroxybutanoate <=> (R)-3-Hydroxy-3-methyl-2-oxopentanoate (R05069, EC 1.1.1.86). Catalysed by ketol-acid reductoisomerase: A1s21155_04645.
(8) (R)-3-Hydroxy-3-methyl-2-oxopentanoate => (R)-2,3-Dihydroxy-3-methylpentanoate. (R)-2,3-Dihydroxy-3-methylpentanoate + NADP+ <=> (R)-3-Hydroxy-3-methyl-2-oxopentanoate + NADPH + H+ (R05068, EC 1.1.1.86). Catalysed by ketol-acid reductoisomerase: A1s21155_04645.
(9) (R)-2,3-Dihydroxy-3-methylpentanoate <=> (S)-3-Methyl-2-oxopentanoic acid. (R)-2,3-Dihydroxy-3-methylpentanoate <=> (S)-3-Methyl-2-oxopentanoic acid + H2O (R05070, EC 4.2.1.9). Catalysed by dihydroxy-acid dehydratase: A1s21155_04660.
(10) (S)-3-Methyl-2-oxopentanoic acid <=> L-Isoleucine. L-Isoleucine + 2-Oxoglutarate <=> (S)-3-Methyl-2-oxopentanoic acid + L-Glutamate (R02199, EC 2.6.1.42). Catalysed by branched-chain amino acid aminotransferase: A1s21155_03765, A1s21155_04630.

De novo purine biosynthesis, PRPP + glutamine => IMP (module M00048, complete in this genome):
(1) 5-Phospho-alpha-D-ribose 1-diphosphate + L-Glutamine <=> 5-Phosphoribosylamine. 5-Phosphoribosylamine + Diphosphate + L-Glutamate <=> L-Glutamine + 5-Phospho-alpha-D-ribose 1-diphosphate + H2O (R01072, EC 2.4.2.14). Catalysed by amidophosphoribosyltransferase: A1s21155_06375.
(2) 5-Phosphoribosylamine <=> 5'-Phosphoribosylglycinamide. ATP + 5-Phosphoribosylamine + Glycine <=> ADP + Orthophosphate + 5'-Phosphoribosylglycinamide (R04144, EC 6.3.4.13). Catalysed by phosphoribosylamine---glycine ligase: A1s21155_06410.
(3) 5'-Phosphoribosylglycinamide <=> 5'-Phosphoribosyl-N-formylglycinamide. 10-Formyltetrahydrofolate + 5'-Phosphoribosylglycinamide <=> Tetrahydrofolate + 5'-Phosphoribosyl-N-formylglycinamide (R04325, EC 2.1.2.2). Catalysed by phosphoribosylglycinamide formyltransferase 1: A1s21155_05360.
(4) 5'-Phosphoribosyl-N-formylglycinamide <=> 2-(Formamido)-N1-(5'-phosphoribosyl)acetamidine. ATP + 5'-Phosphoribosyl-N-formylglycinamide + L-Glutamine + H2O <=> ADP + Orthophosphate + 2-(Formamido)-N1-(5'-phosphoribosyl)acetamidine + L-Glutamate (R04463, EC 6.3.5.3). Catalysed by phosphoribosylformylglycinamidine synthase subunit PurS: A1s21155_06395; phosphoribosylformylglycinamidine synthase subunit PurQ / glutaminase: A1s21155_06390; phosphoribosylformylglycinamidine synthase subunit PurL: A1s21155_06385.
(5) 2-(Formamido)-N1-(5'-phosphoribosyl)acetamidine <=> Aminoimidazole ribotide. ATP + 2-(Formamido)-N1-(5'-phosphoribosyl)acetamidine <=> ADP + Orthophosphate + Aminoimidazole ribotide (R04208, EC 6.3.3.1). Catalysed by phosphoribosylformylglycinamidine cyclo-ligase: A1s21155_06370.
(6) Aminoimidazole ribotide <=> 5-Carboxyamino-1-(5-phospho-D-ribosyl)imidazole. ATP + Aminoimidazole ribotide + HCO3- <=> ADP + Orthophosphate + 5-Carboxyamino-1-(5-phospho-D-ribosyl)imidazole (R07404, EC 6.3.4.18). Catalysed by 5-(carboxyamino)imidazole ribonucleotide synthase: A1s21155_05220.
(7) 5-Carboxyamino-1-(5-phospho-D-ribosyl)imidazole <=> 1-(5-Phospho-D-ribosyl)-5-amino-4-imidazolecarboxylate (R07405, EC 5.4.99.18). Catalysed by 5-(carboxyamino)imidazole ribonucleotide mutase: A1s21155_05215.
(8) 1-(5-Phospho-D-ribosyl)-5-amino-4-imidazolecarboxylate <=> 1-(5'-Phosphoribosyl)-5-amino-4-(N-succinocarboxamide)-imidazole. ATP + 1-(5-Phospho-D-ribosyl)-5-amino-4-imidazolecarboxylate + L-Aspartate <=> ADP + Orthophosphate + 1-(5'-Phosphoribosyl)-5-amino-4-(N-succinocarboxamide)-imidazole (R04591, EC 6.3.2.6). Catalysed by phosphoribosylaminoimidazole-succinocarboxamide synthase: A1s21155_06400.
(9) 1-(5'-Phosphoribosyl)-5-amino-4-(N-succinocarboxamide)-imidazole <=> 1-(5'-Phosphoribosyl)-5-amino-4-imidazolecarboxamide. 1-(5'-Phosphoribosyl)-5-amino-4-(N-succinocarboxamide)-imidazole <=> Fumarate + 1-(5'-Phosphoribosyl)-5-amino-4-imidazolecarboxamide (R04559, EC 4.3.2.2). Catalysed by adenylosuccinate lyase: A1s21155_06405.
(10) 1-(5'-Phosphoribosyl)-5-amino-4-imidazolecarboxamide <=> 1-(5'-Phosphoribosyl)-5-formamido-4-imidazolecarboxamide. 10-Formyltetrahydrofolate + 1-(5'-Phosphoribosyl)-5-amino-4-imidazolecarboxamide <=> Tetrahydrofolate + 1-(5'-Phosphoribosyl)-5-formamido-4-imidazolecarboxamide (R04560, EC 2.1.2.3). Catalysed by phosphoribosylaminoimidazolecarboxamide formyltransferase / IMP cyclohydrolase: A1s21155_05355.
(11) 1-(5'-Phosphoribosyl)-5-formamido-4-imidazolecarboxamide <=> IMP. IMP + H2O <=> 1-(5'-Phosphoribosyl)-5-formamido-4-imidazolecarboxamide (R01127, EC 3.5.4.10). Catalysed by phosphoribosylaminoimidazolecarboxamide formyltransferase / IMP cyclohydrolase: A1s21155_05355.

Glycolysis (Embden-Meyerhof pathway), glucose => pyruvate (module M00001, complete in this genome):
(1) alpha-D-Glucose <=> alpha-D-Glucose 6-phosphate. ATP + alpha-D-Glucose <=> ADP + alpha-D-Glucose 6-phosphate (R01786, EC 2.7.1.2). Catalysed by glucokinase: A1s21155_02395, A1s21155_04110, A1s21155_06655. Alternatively: Polyphosphate + alpha-D-Glucose <=> Polyphosphate + alpha-D-Glucose 6-phosphate (R02189, EC 2.7.1.63). Catalysed by polyphosphate glucokinase: A1s21155_06585.
(2) alpha-D-Glucose 6-phosphate <=> D-Fructose 6-phosphate. Reaction R13199 (A1s21155_03080), as in step 9 of module M00004.
(3) D-Fructose 6-phosphate <=> D-Fructose 1,6-bisphosphate. ATP + D-Fructose 6-phosphate <=> ADP + D-Fructose 1,6-bisphosphate (R00756, EC 2.7.1.11). Catalysed by ATP-dependent phosphofructokinase / diphosphate-dependent phosphofructokinase: A1s21155_02605.
(4) D-Fructose 1,6-bisphosphate <=> Glycerone phosphate + D-Glyceraldehyde 3-phosphate (R01068, EC 4.1.2.13). Catalysed by fructose-bisphosphate aldolase, class II: A1s21155_06420, A1s21155_06625.
(5) Glycerone phosphate <=> D-Glyceraldehyde 3-phosphate. D-Glyceraldehyde 3-phosphate <=> Glycerone phosphate (R01015, EC 5.3.1.1). Catalysed by triosephosphate isomerase (TIM): A1s21155_03065.
(6) D-Glyceraldehyde 3-phosphate <=> 3-Phospho-D-glyceroyl phosphate. D-Glyceraldehyde 3-phosphate + Orthophosphate + NAD+ <=> 3-Phospho-D-glyceroyl phosphate + NADH + H+ (R01061, EC 1.2.1.12). Catalysed by glyceraldehyde 3-phosphate dehydrogenase (phosphorylating): A1s21155_03055.
(7) 3-Phospho-D-glyceroyl phosphate <=> 3-Phospho-D-glycerate. ATP + 3-Phospho-D-glycerate <=> ADP + 3-Phospho-D-glyceroyl phosphate (R01512, EC 2.7.2.3). Catalysed by phosphoglycerate kinase: A1s21155_03060.
(8) 3-Phospho-D-glycerate <=> 2-Phospho-D-glycerate. 2-Phospho-D-glycerate <=> 3-Phospho-D-glycerate (R01518, EC 5.4.2.11). Catalysed by 2,3-bisphosphoglycerate-dependent phosphoglycerate mutase: A1s21155_00390.
(9) 2-Phospho-D-glycerate <=> Phosphoenolpyruvate. 2-Phospho-D-glycerate <=> Phosphoenolpyruvate + H2O (R00658, EC 4.2.1.11). Catalysed by enolase 1/2/3: A1s21155_00685.
(10) Phosphoenolpyruvate <=> Pyruvate. ATP + Pyruvate <=> ADP + Phosphoenolpyruvate (R00200, EC 2.7.1.40). Catalysed by pyruvate kinase: A1s21155_02960.

Histidine biosynthesis, PRPP => histidine (module M00026, complete in this genome):
(1) 5-Phospho-alpha-D-ribose 1-diphosphate <=> 1-(5-Phospho-D-ribosyl)-ATP. 1-(5-Phospho-D-ribosyl)-ATP + Diphosphate <=> ATP + 5-Phospho-alpha-D-ribose 1-diphosphate (R01071, EC 2.4.2.17). Catalysed by ATP phosphoribosyltransferase: A1s21155_03500.
(2) 1-(5-Phospho-D-ribosyl)-ATP <=> Phosphoribosyl-AMP. 1-(5-Phospho-D-ribosyl)-ATP + H2O <=> Phosphoribosyl-AMP + Diphosphate (R04035, EC 3.6.1.31). Catalysed by phosphoribosyl-ATP pyrophosphohydrolase: A1s21155_03505.
(3) Phosphoribosyl-AMP <=> 5-(5-Phospho-D-ribosylaminoformimino)-1-(5-phosphoribosyl)-imidazole-4-carboxamide. Phosphoribosyl-AMP + H2O <=> 5-(5-Phospho-D-ribosylaminoformimino)-1-(5-phosphoribosyl)-imidazole-4-carboxamide (R04037, EC 3.5.4.19). Catalysed by phosphoribosyl-AMP cyclohydrolase: A1s21155_02905.
(4) 5-(5-Phospho-D-ribosylaminoformimino)-1-(5-phosphoribosyl)-imidazole-4-carboxamide <=> N-(5'-Phospho-D-1'-ribulosylformimino)-5-amino-1-(5''-phospho-D-ribosyl)-4-imidazolecarboxamide (R04640, EC 5.3.1.16). Catalysed by phosphoribosyl isomerase A: A1s21155_02895.
(5) N-(5'-Phospho-D-1'-ribulosylformimino)-5-amino-1-(5''-phospho-D-ribosyl)-4-imidazolecarboxamide <=> D-erythro-1-(Imidazol-4-yl)glycerol 3-phosphate. N-(5'-Phospho-D-1'-ribulosylformimino)-5-amino-1-(5''-phospho-D-ribosyl)-4-imidazolecarboxamide + L-Glutamine <=> D-erythro-1-(Imidazol-4-yl)glycerol 3-phosphate + 1-(5'-Phosphoribosyl)-5-amino-4-imidazolecarboxamide + L-Glutamate (R04558, EC 4.3.2.10). Catalysed by imidazole glycerol-phosphate synthase subunit HisF: A1s21155_00165, A1s21155_02900; imidazole glycerol-phosphate synthase subunit HisH: A1s21155_00170, A1s21155_02890.
(6) D-erythro-1-(Imidazol-4-yl)glycerol 3-phosphate <=> 3-(Imidazol-4-yl)-2-oxopropyl phosphate. D-erythro-1-(Imidazol-4-yl)glycerol 3-phosphate <=> 3-(Imidazol-4-yl)-2-oxopropyl phosphate + H2O (R03457, EC 4.2.1.19). Catalysed by imidazoleglycerol-phosphate dehydratase: A1s21155_02885.
(7) 3-(Imidazol-4-yl)-2-oxopropyl phosphate <=> L-Histidinol phosphate. L-Histidinol phosphate + 2-Oxoglutarate <=> 3-(Imidazol-4-yl)-2-oxopropyl phosphate + L-Glutamate (R03243, EC 2.6.1.9). Catalysed by histidinol-phosphate aminotransferase: A1s21155_02880.
(8) L-Histidinol phosphate <=> L-Histidinol. L-Histidinol phosphate + H2O <=> L-Histidinol + Orthophosphate (R03013, EC 3.1.3.15). Catalysed by histidinol-phosphatase: A1s21155_00900.
(9) L-Histidinol <=> L-Histidinal. L-Histidinol + NAD+ <=> L-Histidinal + NADH + H+ (R03012, EC 1.1.1.23). Catalysed by histidinol dehydrogenase: A1s21155_02875.
(10) L-Histidinal <=> L-Histidine. L-Histidinal + H2O + NAD+ <=> L-Histidine + NADH + H+ (R01163, EC 1.1.1.23). Catalysed by histidinol dehydrogenase: A1s21155_02875.

Methionine biosynthesis, aspartate => homoserine => methionine (module M00017, complete in this genome):
(1) L-Aspartate <=> 4-Phospho-L-aspartate. ATP + L-Aspartate <=> ADP + 4-Phospho-L-aspartate (R00480, EC 2.7.2.4). Catalysed by aspartate kinase: A1s21155_06475.
(2) 4-Phospho-L-aspartate <=> L-Aspartate 4-semialdehyde. L-Aspartate 4-semialdehyde + Orthophosphate + NADP+ <=> 4-Phospho-L-aspartate + NADPH + H+ (R02291, EC 1.2.1.11). Catalysed by aspartate-semialdehyde dehydrogenase: A1s21155_06470.
(3) L-Aspartate 4-semialdehyde <=> L-Homoserine. L-Homoserine + NAD+ <=> L-Aspartate 4-semialdehyde + NADH + H+ (R01773, EC 1.1.1.3). Catalysed by homoserine dehydrogenase: A1s21155_01195. Alternatively: L-Homoserine + NADP+ <=> L-Aspartate 4-semialdehyde + NADPH + H+ (R01775, EC 1.1.1.3). Catalysed by homoserine dehydrogenase: A1s21155_01195.
(4) L-Homoserine <=> O-Succinyl-L-homoserine. Succinyl-CoA + L-Homoserine <=> CoA + O-Succinyl-L-homoserine (R01777, EC 2.3.1.46). Catalysed by homoserine O-acetyltransferase/O-succinyltransferase: A1s21155_02485.
(5) O-Succinyl-L-homoserine <=> L-Cystathionine. O-Succinyl-L-homoserine + L-Cysteine <=> L-Cystathionine + Succinate (R03260, EC 2.5.1.48). Catalysed by cystathionine gamma-synthase: A1s21155_04955.
(6) From the product of step 3: L-Homoserine <=> O-Phospho-L-homoserine. ATP + L-Homoserine <=> ADP + O-Phospho-L-homoserine (R01771, EC 2.7.1.39). Catalysed by homoserine kinase: A1s21155_01205.
(7) O-Phospho-L-homoserine <=> L-Cystathionine. Reaction R13363. No gene is listed for this step.
(8) L-Cystathionine <=> L-Homocysteine. L-Cystathionine + H2O <=> L-Homocysteine + Ammonia + Pyruvate (R01286, EC 4.4.1.13). Catalysed by cysteine-S-conjugate beta-lyase: A1s21155_04960.
(9) L-Homocysteine <=> L-Methionine. 5-Methyltetrahydrofolate + L-Homocysteine <=> Tetrahydrofolate + L-Methionine (R00946, EC 2.1.1.13). Catalysed by 5-methyltetrahydrofolate--homocysteine methyltransferase: A1s21155_03405.

Citrate cycle, first carbon oxidation, oxaloacetate => 2-oxoglutarate (module M00010, complete in this genome):
(1) Oxaloacetate + Acetyl-CoA <=> Citrate. Citrate + CoA <=> Acetyl-CoA + H2O + Oxaloacetate (R00351, EC 2.3.3.1). Catalysed by citrate synthase: A1s21155_00500.
(2) Citrate <=> Isocitrate. Citrate <=> cis-Aconitate + H2O (R01325, EC 4.2.1.3). Catalysed by aconitate hydratase A / 2-methylisocitrate dehydratase: A1s21155_04185. Then: Isocitrate <=> cis-Aconitate + H2O (R01900, EC 4.2.1.3). Catalysed by aconitate hydratase A / 2-methylisocitrate dehydratase: A1s21155_04185. Alternatively: Citrate <=> Isocitrate (R01324, EC 4.2.1.3). Catalysed by aconitate hydratase A / 2-methylisocitrate dehydratase: A1s21155_04185.
(3) Isocitrate <=> 2-Oxoglutarate. Isocitrate + NADP+ <=> Oxalosuccinate + NADPH + H+ (R01899, EC 1.1.1.42). Catalysed by isocitrate dehydrogenase: A1s21155_05335. Then: Oxalosuccinate <=> 2-Oxoglutarate + CO2 (R00268, EC 1.1.1.42). Catalysed by isocitrate dehydrogenase: A1s21155_05335. Alternatively: Isocitrate + NADP+ <=> 2-Oxoglutarate + CO2 + NADPH + H+ (R00267, EC 1.1.1.42). Catalysed by isocitrate dehydrogenase: A1s21155_05335.

UDP-MurNAc biosynthesis, Fru-6P => UDP-MurNAc (module M00995, complete in this genome):
(1) D-Fructose 6-phosphate <=> D-Glucosamine 6-phosphate. L-Glutamine + D-Fructose 6-phosphate <=> L-Glutamate + D-Glucosamine 6-phosphate (R00768, EC 2.6.1.16). Catalysed by glutamine---fructose-6-phosphate transaminase (isomerizing): A1s21155_05495.
(2) D-Glucosamine 6-phosphate <=> alpha-D-Glucosamine 1-phosphate. alpha-D-Glucosamine 1-phosphate <=> D-Glucosamine 6-phosphate (R02060, EC 5.4.2.10). Catalysed by phosphoglucosamine mutase: A1s21155_05500.
(3) alpha-D-Glucosamine 1-phosphate <=> N-Acetyl-alpha-D-glucosamine 1-phosphate. Acetyl-CoA + alpha-D-Glucosamine 1-phosphate <=> CoA + N-Acetyl-alpha-D-glucosamine 1-phosphate (R05332, EC 2.3.1.157). Catalysed by bifunctional UDP-N-acetylglucosamine pyrophosphorylase / glucosamine-1-phosphate N-acetyltransferase: A1s21155_00645.
(4) N-Acetyl-alpha-D-glucosamine 1-phosphate <=> UDP-N-acetyl-alpha-D-glucosamine. UTP + N-Acetyl-alpha-D-glucosamine 1-phosphate <=> Diphosphate + UDP-N-acetyl-alpha-D-glucosamine (R00416, EC 2.7.7.23). Catalysed by bifunctional UDP-N-acetylglucosamine pyrophosphorylase / glucosamine-1-phosphate N-acetyltransferase: A1s21155_00645.
(5) UDP-N-acetyl-alpha-D-glucosamine <=> UDP-N-acetyl-3-(1-carboxyvinyl)-D-glucosamine. Phosphoenolpyruvate + UDP-N-acetyl-alpha-D-glucosamine <=> UDP-N-acetyl-3-(1-carboxyvinyl)-D-glucosamine + Orthophosphate (R00660, EC 2.5.1.7). Catalysed by UDP-N-acetylglucosamine 1-carboxyvinyltransferase: A1s21155_01375.
(6) UDP-N-acetyl-3-(1-carboxyvinyl)-D-glucosamine <=> UDP-N-acetylmuramate. UDP-N-acetylmuramate + NAD+ <=> UDP-N-acetyl-3-(1-carboxyvinyl)-D-glucosamine + NADH + H+ (R03191, EC 1.3.1.98). Catalysed by UDP-N-acetylmuramate dehydrogenase: A1s21155_05775. Alternatively: UDP-N-acetylmuramate + NADP+ <=> UDP-N-acetyl-3-(1-carboxyvinyl)-D-glucosamine + NADPH + H+ (R03192, EC 1.3.1.98). Catalysed by UDP-N-acetylmuramate dehydrogenase: A1s21155_05775.

Lycopene biosynthesis, geranylgeranyl-PP => lycopene (module M00097, complete in this genome):
(1) Geranylgeranyl diphosphate <=> Prephytoene diphosphate. 2 Geranylgeranyl diphosphate <=> Diphosphate + Prephytoene diphosphate (R02065, EC 2.5.1.32). Catalysed by 15-cis-phytoene synthase: A1s21155_02650.
(2) Prephytoene diphosphate <=> 15-cis-Phytoene. Prephytoene diphosphate <=> Diphosphate + 15-cis-Phytoene (R04218, EC 2.5.1.32). Catalysed by 15-cis-phytoene synthase: A1s21155_02650.
(3) 15-cis-Phytoene <=> 15,9'-dicis-Phytofluene. Reaction R09653. No gene is listed for this step.
(4) 15,9'-dicis-Phytofluene <=> 9,15,9'-tricis-zeta-Carotene. Reaction R09654. No gene is listed for this step.
(5) 9,15,9'-tricis-zeta-Carotene <=> 9,9'-dicis-zeta-Carotene. Reaction R09655. No gene is listed for this step.
(6) 9,9'-dicis-zeta-Carotene <=> 7,9,9'-tricis-Neurosporene. Reaction R09656. No gene is listed for this step.
(7) 7,9,9'-tricis-Neurosporene <=> 7,9,7',9'-tetracis-Lycopene. Reaction R09658. No gene is listed for this step.
(8) 7,9,7',9'-tetracis-Lycopene <=> Lycopene. Reaction R07512. No gene is listed for this step.
(9) From the product of step 2: 15-cis-Phytoene <=> all-trans-Phytofluene. 15-cis-Phytoene + Acceptor <=> all-trans-Phytofluene + Reduced acceptor (R09692, EC 1.3.99.28, 1.3.99.29, 1.3.99.31). Catalysed by phytoene desaturase: A1s21155_02655.
(10) all-trans-Phytofluene <=> all-trans-zeta-Carotene. all-trans-Phytofluene + Acceptor <=> all-trans-zeta-Carotene + Reduced acceptor (R04787, EC 1.3.99.28, 1.3.99.29, 1.3.99.31). Catalysed by phytoene desaturase: A1s21155_02655.
(11) all-trans-zeta-Carotene <=> all-trans-Neurosporene. all-trans-zeta-Carotene + Reduced acceptor + Oxygen <=> all-trans-Neurosporene + 2 H2O + Acceptor (R04798, EC 1.3.99.26, 1.3.99.28, 1.3.99.31). Catalysed by phytoene desaturase: A1s21155_02655.
(12) all-trans-Neurosporene <=> Lycopene. all-trans-Neurosporene + Reduced acceptor + Oxygen <=> Lycopene + Acceptor + 2 H2O (R04800, EC 1.3.99.26, 1.3.99.31). Catalysed by phytoene desaturase: A1s21155_02655.

Ornithine biosynthesis, glutamate => ornithine (module M00028, complete in this genome):
(1) L-Glutamate <=> N-Acetyl-L-glutamate. Acetyl-CoA + L-Glutamate <=> CoA + N-Acetyl-L-glutamate (R00259, EC 2.3.1.1). Catalysed by amino-acid N-acetyltransferase: A1s21155_06140; glutamate N-acetyltransferase / amino-acid N-acetyltransferase: A1s21155_03195.
(2) N-Acetyl-L-glutamate <=> N-Acetyl-L-glutamate 5-phosphate. ATP + N-Acetyl-L-glutamate <=> ADP + N-Acetyl-L-glutamate 5-phosphate (R02649, EC 2.7.2.8). Catalysed by acetylglutamate kinase: A1s21155_03200.
(3) N-Acetyl-L-glutamate 5-phosphate <=> N-Acetyl-L-glutamate 5-semialdehyde. N-Acetyl-L-glutamate 5-semialdehyde + Orthophosphate + NADP+ <=> N-Acetyl-L-glutamate 5-phosphate + NADPH + H+ (R03443, EC 1.2.1.38). Catalysed by N-acetyl-gamma-glutamyl-phosphate reductase: A1s21155_03190.
(4) N-Acetyl-L-glutamate 5-semialdehyde <=> N-Acetylornithine. N-Acetylornithine + 2-Oxoglutarate <=> N-Acetyl-L-glutamate 5-semialdehyde + L-Glutamate (R02283, EC 2.6.1.11). Catalysed by acetylornithine/N-succinyldiaminopimelate aminotransferase: A1s21155_03205.
(5) N-Acetylornithine <=> L-Ornithine. N-Acetylornithine + L-Glutamate <=> L-Ornithine + N-Acetyl-L-glutamate (R02282, EC 2.3.1.35). Catalysed by glutamate N-acetyltransferase / amino-acid N-acetyltransferase: A1s21155_03195.

Guanine ribonucleotide biosynthesis, IMP => GDP,GTP (module M00050, complete in this genome):
(1) IMP <=> Xanthosine 5'-phosphate. IMP + NAD+ + H2O <=> Xanthosine 5'-phosphate + NADH + H+ (R01130, EC 1.1.1.205). Catalysed by IMP dehydrogenase: A1s21155_05400, A1s21155_05405.
(2) Xanthosine 5'-phosphate <=> GMP. ATP + Xanthosine 5'-phosphate + Ammonia <=> AMP + Diphosphate + GMP (R01230, EC 6.3.5.2). Catalysed by GMP synthase (glutamine-hydrolysing): A1s21155_05395. Alternatively: ATP + Xanthosine 5'-phosphate + L-Glutamine + H2O <=> AMP + Diphosphate + GMP + L-Glutamate (R01231, EC 6.3.5.2). Catalysed by GMP synthase (glutamine-hydrolysing): A1s21155_05395.
(3) GMP <=> GDP. ATP + GMP <=> ADP + GDP (R00332, EC 2.7.4.8). Catalysed by guanylate kinase: A1s21155_03550.
(4) GDP <=> GTP. ATP + GDP <=> ADP + GTP (R00330, EC 2.7.4.6). Catalysed by nucleoside-diphosphate kinase: A1s21155_04735.

Pyrimidine ribonucleotide biosynthesis, UMP => UDP/UTP,CDP/CTP (module M00052, complete in this genome):
(1) UMP <=> UDP. ATP + UMP <=> ADP + UDP (R00158, EC 2.7.4.22). Catalysed by uridylate kinase: A1s21155_04595.
(2) UDP <=> UTP. ATP + UDP <=> ADP + UTP (R00156, EC 2.7.4.6). Catalysed by nucleoside-diphosphate kinase: A1s21155_04735.
(3) UTP <=> CTP. ATP + UTP + Ammonia <=> ADP + Orthophosphate + CTP (R00571, EC 6.3.4.2). Catalysed by CTP synthase: A1s21155_03270. Alternatively: ATP + UTP + L-Glutamine + H2O <=> ADP + Orthophosphate + CTP + L-Glutamate (R00573, EC 6.3.4.2). Catalysed by CTP synthase: A1s21155_03270.
(4) CTP <=> CDP. ATP + CDP <=> ADP + CTP (R00570, EC 2.7.4.6). Catalysed by nucleoside-diphosphate kinase: A1s21155_04735.

NAD biosynthesis, aspartate => quinolinate => NAD (module M00115, complete in this genome):
(1) L-Aspartate <=> Iminoaspartate. L-Aspartate + Oxygen <=> Iminoaspartate + Hydrogen peroxide (R00481, EC 1.4.3.16). Catalysed by L-aspartate oxidase: A1s21155_06160.
(2) Iminoaspartate <=> Quinolinate. Quinolinate + 2 H2O + Orthophosphate <=> Iminoaspartate + Glycerone phosphate (R04292, EC 2.5.1.72). Catalysed by quinolinate synthase: A1s21155_03945.
(3) Quinolinate <=> Nicotinate D-ribonucleotide. Nicotinate D-ribonucleotide + Diphosphate + CO2 <=> Quinolinate + 5-Phospho-alpha-D-ribose 1-diphosphate (R03348, EC 2.4.2.19). Catalysed by nicotinate-nucleotide pyrophosphorylase (carboxylating): A1s21155_06155.
(4) Nicotinate D-ribonucleotide <=> Deamino-NAD+. ATP + Nicotinate D-ribonucleotide <=> Diphosphate + Deamino-NAD+ (R03005, EC 2.7.7.18). Catalysed by nicotinate-nucleotide adenylyltransferase: A1s21155_02040.
(5) Deamino-NAD+ <=> NAD+. ATP + Deamino-NAD+ + L-Glutamine + H2O <=> AMP + Diphosphate + NAD+ + L-Glutamate (R00257, EC 6.3.5.1). Catalysed by NAD+ synthase (glutamine-hydrolysing): A1s21155_01760.

Coenzyme A biosynthesis, pantothenate => CoA (module M00120, complete in this genome):
(1) Pantothenate <=> D-4'-Phosphopantothenate. ATP + Pantothenate <=> ADP + D-4'-Phosphopantothenate (R03018, EC 2.7.1.33). Catalysed by type III pantothenate kinase: A1s21155_06150.
(2) D-4'-Phosphopantothenate <=> (R)-4'-Phosphopantothenoyl-L-cysteine. CTP + D-4'-Phosphopantothenate + L-Cysteine <=> CMP + Diphosphate + (R)-4'-Phosphopantothenoyl-L-cysteine (R04231, EC 6.3.2.5). Catalysed by phosphopantothenoylcysteine decarboxylase / phosphopantothenate---cysteine ligase: A1s21155_03540.
(3) (R)-4'-Phosphopantothenoyl-L-cysteine <=> Pantetheine 4'-phosphate. (R)-4'-Phosphopantothenoyl-L-cysteine <=> Pantetheine 4'-phosphate + CO2 (R03269, EC 4.1.1.36). Catalysed by phosphopantothenoylcysteine decarboxylase / phosphopantothenate---cysteine ligase: A1s21155_03540.
(4) Pantetheine 4'-phosphate <=> Dephospho-CoA. ATP + Pantetheine 4'-phosphate <=> Diphosphate + Dephospho-CoA (R03035, EC 2.7.7.3). Catalysed by pantetheine-phosphate adenylyltransferase: A1s21155_04320.
(5) Dephospho-CoA <=> CoA. ATP + Dephospho-CoA <=> ADP + CoA (R00130, EC 2.7.1.24). Catalysed by dephospho-CoA kinase: A1s21155_03020.

Adenine ribonucleotide biosynthesis, IMP => ADP,ATP (module M00049, complete in this genome):
(1) IMP <=> N6-(1,2-Dicarboxyethyl)-AMP. GTP + IMP + L-Aspartate <=> GDP + Orthophosphate + N6-(1,2-Dicarboxyethyl)-AMP (R01135, EC 6.3.4.4). Catalysed by adenylosuccinate synthase: A1s21155_06415.
(2) N6-(1,2-Dicarboxyethyl)-AMP <=> AMP. N6-(1,2-Dicarboxyethyl)-AMP <=> Fumarate + AMP (R01083, EC 4.3.2.2). Catalysed by adenylosuccinate lyase: A1s21155_06405.
(3) AMP <=> ADP. ATP + AMP <=> 2 ADP (R00127, EC 2.7.4.3). Catalysed by adenylate kinase: A1s21155_05585.
(4) ADP <=> ATP. ATP + NDP <=> ADP + Nucleoside triphosphate (R00331, EC 2.7.4.6). Catalysed by nucleoside-diphosphate kinase: A1s21155_04735.

Histidine degradation, histidine => N-formiminoglutamate => glutamate (module M00045, complete in this genome):
(1) L-Histidine <=> Urocanate. L-Histidine <=> Urocanate + Ammonia (R01168, EC 4.3.1.3). Catalysed by histidine ammonia-lyase: A1s21155_03860.
(2) Urocanate <=> 4-Imidazolone-5-propanoate. 4-Imidazolone-5-propanoate <=> Urocanate + H2O (R02914, EC 4.2.1.49). Catalysed by urocanate hydratase: A1s21155_03850.
(3) 4-Imidazolone-5-propanoate <=> N-Formimino-L-glutamate. 4-Imidazolone-5-propanoate + H2O <=> N-Formimino-L-glutamate (R02288, EC 3.5.2.7). Catalysed by imidazolonepropionase: A1s21155_03855.
(4) N-Formimino-L-glutamate <=> N-Formyl-L-glutamate. Reaction R02286. No gene is listed for this step.
(5) N-Formyl-L-glutamate <=> L-Glutamate. Reaction R00525. No gene is listed for this step.
Alternative to steps 4-5: N-Formimino-L-glutamate <=> L-Glutamate. N-Formimino-L-glutamate + H2O <=> L-Glutamate + Formamide (R02285, EC 3.5.3.8). Catalysed by formiminoglutamase: A1s21155_03845.

Glycine cleavage system (module M00621, complete in this genome):
(1) Glycine + Lipoylprotein <=> [Protein]-S8-aminomethyldihydrolipoyllysine + CO2 (R03425, EC 1.4.4.2). Catalysed by glycine cleavage system P protein (glycine dehydrogenase): A1s21155_03350.
(2) [Protein]-S8-aminomethyldihydrolipoyllysine + Tetrahydrofolate <=> Dihydrolipoylprotein + 5,10-Methylenetetrahydrofolate + Ammonia (R04125, EC 2.1.2.10). Catalysed by glycine cleavage system T protein (aminomethyltransferase): A1s21155_03980.
(3) Dihydrolipoylprotein <=> Lipoylprotein. Dihydrolipoylprotein + NAD+ <=> Lipoylprotein + NADH + H+ (R03815, EC 1.8.1.4). Catalysed by dihydrolipoyl dehydrogenase: A1s21155_03990.
(4) From the substrate of step 2: Glycine + Tetrahydrofolate <=> Ammonia + 5,10-Methylenetetrahydrofolate. Glycine + Tetrahydrofolate + NAD+ <=> 5,10-Methylenetetrahydrofolate + Ammonia + CO2 + NADH + H+ (R01221, EC 1.4.1.27). Catalysed by glycine cleavage system P protein (glycine dehydrogenase): A1s21155_03350; dihydrolipoyl dehydrogenase: A1s21155_03990; glycine cleavage system T protein (aminomethyltransferase): A1s21155_03980; glycine cleavage system H protein: A1s21155_03325.

Galactose degradation, Leloir pathway, galactose => alpha-D-glucose-1P (module M00632, complete in this genome):
(1) D-Galactose <=> alpha-D-Galactose (R10619, EC 5.1.3.3). Catalysed by aldose 1-epimerase: A1s21155_00315.
(2) alpha-D-Galactose <=> alpha-D-Galactose 1-phosphate. ATP + alpha-D-Galactose <=> ADP + alpha-D-Galactose 1-phosphate (R01092, EC 2.7.1.6). Catalysed by galactokinase: A1s21155_01855.
(3) alpha-D-Galactose 1-phosphate + UDP-glucose <=> UDP-alpha-D-galactose + D-Glucose 1-phosphate. UDP-glucose + alpha-D-Galactose 1-phosphate <=> D-Glucose 1-phosphate + UDP-alpha-D-galactose (R00955, EC 2.7.7.12). Catalysed by UDPglucose--hexose-1-phosphate uridylyltransferase: A1s21155_01860.
(4) UDP-alpha-D-galactose <=> UDP-glucose. UDP-glucose <=> UDP-alpha-D-galactose (R00291, EC 5.1.3.2). Catalysed by UDP-glucose 4-epimerase: A1s21155_00100.

Leucine biosynthesis, 2-oxoisovalerate => 2-oxoisocaproate (module M00432, complete in this genome):
(1) 3-Methyl-2-oxobutanoic acid + Acetyl-CoA <=> alpha-Isopropylmalate. alpha-Isopropylmalate + CoA <=> Acetyl-CoA + 3-Methyl-2-oxobutanoic acid + H2O (R01213, EC 2.3.3.13). Catalysed by 2-isopropylmalate synthase: A1s21155_01775, A1s21155_04625.
